Cardiolipin Biosynthesis CL(18:4(6Z,9Z,12Z,15Z)/16:1(9Z)/22:5(7Z,10Z,13Z,16Z,19Z)/18:1(9Z)) (SMP0297504)

Organism: Mus musculus
Category: Metabolite Pathway / Metabolic

Summary
Cardiolipin (CL) is an important component of the inner mitochondrial membrane where it constitutes about 20% of the total lipid composition. It is essential for the optimal function of numerous enzymes that are involved in mitochondrial energy metabolism (Wikipedia). Cardiolipin biosynthesis occurs mainly in the mitochondria, but there also exists an alternative synthesis route for CDP-diacylglycerol that takes place in the endoplasmic reticulum. This second route may supplement this pathway. All membrane-localized enzymes are coloured dark green in the image. First, dihydroxyacetone phosphate (or glycerone phosphate) from glycolysis is used by the cytosolic enzyme glycerol-3-phosphate dehydrogenase [NAD(+)] to synthesize sn-glycerol 3-phosphate. Second, the mitochondrial outer membrane enzyme glycerol-3-phosphate acyltransferase esterifies an acyl-group to the sn-1 position of sn-glycerol 3-phosphate to form 1-acyl-sn-glycerol 3-phosphate (lysophosphatidic acid or LPA). Third, the enzyme 1-acyl-sn-glycerol-3-phosphate acyltransferase converts LPA into phosphatidic acid (PA or 1,2-diacyl-sn-glycerol 3-phosphate) by esterifying an acyl-group to the sn-2 position of the glycerol backbone. PA is then transferred to the inner mitochondrial membrane to continue cardiolipin synthesis. Fourth, magnesium-dependent phosphatidate cytidylyltransferase catalyzes the conversion of PA into CDP-diacylglycerol. Fifth, CDP-diacylglycerol--glycerol-3-phosphate 3-phosphatidyltransferase synthesizes phosphatidylglycerophosphate (PGP). Sixth, phosphatidylglycerophosphatase and protein-tyrosine phosphatase dephosphorylates PGP to form phosphatidylglycerol (PG). Last, cardiolipin synthase catalyzes the synthesis of cardiolipin by transferring a phosphatidyl group from a second CDP-diacylglycerol to PG. It requires a divalent metal cation cofactor.

References
PMID 3027100, PMID 3755721, PMID 3015943, PMID 1721057, PMID 16682971, PMID 16141072